iCW773_cbb (kaistsystemsbiology/MEResource): Cell Envelope Biosynthesis
Organism: an organism or community that the file does not name
107 reactions and 38 genes.
The model file names no subsystems; reactions are grouped by the subsystem or pathway that their identifiers have in BiGG, VMH, KEGG or MetaCyc, so a group may be only a fragment of its pathway.

1. D-alanine-D-alanine ligase (reversible), EC 6.3.2.4
   2 D-Alanine + ATP ⇌ ADP + D-Alanyl-D-alanine + H+ + Phosphate  (cytoplasm)
   Genes: cg1493

2. UDP-N-acetylmuramoyl-L-alanyl-D-glutamyl-meso-2,6-diaminopimeloyl-D-alanyl-D-alanine synthetase, EC 6.3.2.10
   D-Alanyl-D-alanine + ATP + UDP-N-acetylmuramoyl-L-alanyl-D-gamma-glutamyl-meso-2,6-diaminopimelate → ADP + H+ + Phosphate + UDP-N-acetylmuramoyl-L-alanyl-D-glutamyl-meso-2,6-diaminopimeloyl-D-alanyl-D-alanine  (cytoplasm)
   Genes: cg2373

3. phospho-N-acetylmuramoyl-pentapeptide-transferase (meso-2,6-diaminopimelate), EC 2.7.8.13
   Undecaprenyl phosphate + UDP-N-acetylmuramoyl-L-alanyl-D-glutamyl-meso-2,6-diaminopimeloyl-D-alanyl-D-alanine ⇌ Undecaprenyl-diphospho-N-acetylmuramoyl-L-alanyl-D-glutamyl-meso-2,6-diaminopimeloyl-D-alanyl-D-alanine + UMP  (cytoplasm)
   Genes: cg2372

4. UDP-N-acetylglucosamine-N-acetylmuramyl-(pentapeptide)pyrophosphoryl-undecaprenol N-acetylglucosamine transferase, EC 2.4.1.227
   UDP-N-acetyl-D-glucosamine + Undecaprenyl-diphospho-N-acetylmuramoyl-L-alanyl-D-glutamyl-meso-2,6-diaminopimeloyl-D-alanyl-D-alanine → H+ + Undecaprenyl-diphospho-N-acetylmuramoyl-(N-acetylglucosamine)-L-ala-D-glu-meso-2,6-diaminopimeloyl-D-ala-D-ala + UDP  (cytoplasm)
   Genes: cg2369

5. 3-oxoacyl-[acyl-carrier-protein] reductase (n-C4:0), EC 1.1.1.100
   Acetoacetyl-ACP + H+ + NADPH ⇌ (3R)-3-Hydroxyacyl-[acyl-carrier protein] + NADP+  (cytoplasm)
   Genes: cg0344 and cg0852

6. 3-hydroxyacyl-[acyl-carrier-protein] dehydratase (n-C4:0), EC 4.2.1.58
   (3R)-3-Hydroxyacyl-[acyl-carrier protein] → But-2-enoyl-[acyl-carrier protein] + H2O  (cytoplasm)
   Genes: cg0347

7. enoyl-[acyl-carrier-protein] reductase (NADH) (n-C4:0), EC 2.3.1.-
   But-2-enoyl-[acyl-carrier protein] + H+ + NADH → Butyryl-ACP (n-C4:0ACP) + NAD+  (cytoplasm)
   Genes: cg0825

8. 3-oxoacyl-[acyl-carrier-protein] synthase (n-C6:0), EC 2.3.1.86
   Butyryl-ACP (n-C4:0ACP) + H+ + Malonyl-[acyl-carrier protein] → 3-Oxohexanoyl-[acyl-carrier protein] + acyl carrier protein + CO2  (cytoplasm)
   Genes: cg2738 or cg2969 or cg3179

9. 3-oxoacyl-[acyl-carrier-protein] reductase (n-C6:0), EC 1.1.1.100, 2.3.1.-, 2.3.1.85
   3-Oxohexanoyl-[acyl-carrier protein] + H+ + NADPH ⇌ (R)-3-Hydroxyhexanoyl-[acyl-carrier protein] + NADP+  (cytoplasm)
   Genes: cg0344 and cg0852

10. 3-hydroxyacyl-[acyl-carrier-protein] dehydratase (n-C6:0), EC 2.3.1.-, 2.3.1.85, 2.3.1.86
   (R)-3-Hydroxyhexanoyl-[acyl-carrier protein] → H2O + trans-Hex-2-enoyl-[acyl-carrier protein]  (cytoplasm)
   Genes: cg0347

11. enoyl-[acyl-carrier-protein] reductase (NADH) (n-C6:0), EC 2.3.1.-
   H+ + NADH + trans-Hex-2-enoyl-[acyl-carrier protein] → Hexanoyl-ACP (n-C6:0ACP) + NAD+  (cytoplasm)
   Genes: cg0825

12. 3-oxoacyl-[acyl-carrier-protein] synthase (n-C8:0), EC 2.3.1.86
   H+ + Hexanoyl-ACP (n-C6:0ACP) + Malonyl-[acyl-carrier protein] → 3-Oxooctanoyl-[acyl-carrier protein] + acyl carrier protein + CO2  (cytoplasm)
   Genes: cg2738 or cg2969 or cg3179

13. 3-oxoacyl-[acyl-carrier-protein] reductase (n-C8:0), EC 1.1.1.100, 2.3.1.-, 2.3.1.85
   3-Oxooctanoyl-[acyl-carrier protein] + H+ + NADPH ⇌ (R)-3-Hydroxyoctanoyl-[acyl-carrier protein] + NADP+  (cytoplasm)
   Genes: cg0344 and cg0852

14. 3-hydroxyacyl-[acyl-carrier-protein] dehydratase (n-C8:0), EC 2.3.1.-, 2.3.1.85, 2.3.1.86
   (R)-3-Hydroxyoctanoyl-[acyl-carrier protein] → H2O + trans-Oct-2-enoyl-[acyl-carrier protein]  (cytoplasm)
   Genes: cg0347

15. enoyl-[acyl-carrier-protein] reductase (NADH) (n-C8:0), EC 2.3.1.-
   H+ + NADH + trans-Oct-2-enoyl-[acyl-carrier protein] → NAD+ + Octanoyl-ACP (n-C8:0ACP)  (cytoplasm)
   Genes: cg0825

16. 3-oxoacyl-[acyl-carrier-protein] synthase (n-C10:0), EC 2.3.1.86
   H+ + Malonyl-[acyl-carrier protein] + Octanoyl-ACP (n-C8:0ACP) → 3-Oxodecanoyl-[acyl-carrier protein] + acyl carrier protein + CO2  (cytoplasm)
   Genes: cg2738 or cg2969 or cg3179

17. 3-oxoacyl-[acyl-carrier-protein] reductase (n-C10:0), EC 1.1.1.100, 2.3.1.-, 2.3.1.85
   3-Oxodecanoyl-[acyl-carrier protein] + H+ + NADPH ⇌ (R)-3-Hydroxydecanoyl-[acyl-carrier protein] + NADP+  (cytoplasm)
   Genes: cg0344 and cg0852

18. 3-hydroxyacyl-[acyl-carrier-protein] dehydratase (n-C10:0), EC 2.3.1.-, 2.3.1.85, 2.3.1.86
   (R)-3-Hydroxydecanoyl-[acyl-carrier protein] → H2O + trans-Dec-2-enoyl-[acyl-carrier protein]  (cytoplasm)
   Genes: cg0347

19. enoyl-[acyl-carrier-protein] reductase (NADH) (n-C10:0), EC 2.3.1.-
   H+ + NADH + trans-Dec-2-enoyl-[acyl-carrier protein] → Decanoyl-ACP (n-C10:0ACP) + NAD+  (cytoplasm)
   Genes: cg0825

20. 3-oxoacyl-[acyl-carrier-protein] synthase (n-C12:0), EC 2.3.1.86
   Decanoyl-ACP (n-C10:0ACP) + H+ + Malonyl-[acyl-carrier protein] → 3-Oxododecanoyl-[acyl-carrier protein] + acyl carrier protein + CO2  (cytoplasm)
   Genes: cg2738 or cg2969 or cg3179

21. 3-oxoacyl-[acyl-carrier-protein] reductase (n-C12:0), EC 1.1.1.100, 2.3.1.-, 2.3.1.85
   3-Oxododecanoyl-[acyl-carrier protein] + H+ + NADPH ⇌ (R)-3-Hydroxydodecanoyl-[acyl-carrier protein] + NADP+  (cytoplasm)
   Genes: cg0344 and cg0852

22. 3-hydroxyacyl-[acyl-carrier-protein] dehydratase (n-C12:0), EC 2.3.1.-, 2.3.1.85, 2.3.1.86
   (R)-3-Hydroxydodecanoyl-[acyl-carrier protein] → H2O + trans-Dodec-2-enoyl-[acyl-carrier protein]  (cytoplasm)
   Genes: cg0347

23. enoyl-[acyl-carrier-protein] reductase (NADH) (n-C12:0), EC 2.3.1.-
   H+ + NADH + trans-Dodec-2-enoyl-[acyl-carrier protein] → Dodecanoyl-ACP (n-C12:0ACP) + NAD+  (cytoplasm)
   Genes: cg0825

24. 3-oxoacyl-[acyl-carrier-protein] synthase (n-C14:0), EC 2.3.1.86
   Dodecanoyl-ACP (n-C12:0ACP) + H+ + Malonyl-[acyl-carrier protein] → 3-Oxotetradecanoyl-[acyl-carrier protein] + acyl carrier protein + CO2  (cytoplasm)
   Genes: cg2738 or cg2969 or cg3179

25. 3-oxoacyl-[acyl-carrier-protein] reductase (n-C14:0), EC 1.1.1.100, 2.3.1.-, 2.3.1.85
   3-Oxotetradecanoyl-[acyl-carrier protein] + H+ + NADPH ⇌ (R)-3-Hydroxytetradecanoyl-[acyl-carrier protein] + NADP+  (cytoplasm)
   Genes: cg0344 and cg0852

26. 3-hydroxyacyl-[acyl-carrier-protein] dehydratase (n-C14:0), EC 2.3.1.-, 2.3.1.85, 2.3.1.86
   (R)-3-Hydroxytetradecanoyl-[acyl-carrier protein] → H2O + trans-Tetradec-2-enoyl-[acyl-carrier protein]  (cytoplasm)
   Genes: cg0347

27. enoyl-[acyl-carrier-protein] reductase (NADH) (n-C14:0), EC 2.3.1.-
   H+ + NADH + trans-Tetradec-2-enoyl-[acyl-carrier protein] → Myristoyl-ACP (n-C14:0ACP) + NAD+  (cytoplasm)
   Genes: cg0825

28. 3-oxoacyl-[acyl-carrier-protein] synthase (n-C16:0), EC 2.3.1.86
   H+ + Malonyl-[acyl-carrier protein] + Myristoyl-ACP (n-C14:0ACP) → 3-Oxohexadecanoyl-[acyl-carrier protein] + acyl carrier protein + CO2  (cytoplasm)
   Genes: cg2738 or cg2969 or cg3179

29. 3-oxoacyl-[acyl-carrier-protein] reductase (n-C16:0), EC 1.1.1.100, 2.3.1.-, 2.3.1.85
   3-Oxohexadecanoyl-[acyl-carrier protein] + H+ + NADPH ⇌ R-3-hydroxypalmitoyl-[acyl-carrier protein] + NADP+  (cytoplasm)
   Genes: cg0344 and cg0852

30. 3-hydroxyacyl-[acyl-carrier-protein] dehydratase (n-C16:0), EC 2.3.1.-, 2.3.1.85, 2.3.1.86
   R-3-hydroxypalmitoyl-[acyl-carrier protein] → H2O + trans-Hexadec-2-enoyl-[acyl-carrier protein]  (cytoplasm)
   Genes: cg0347

31. enoyl-[acyl-carrier-protein] reductase (NADH) (n-C16:0), EC 1.3.1.9
   H+ + NADH + trans-Hexadec-2-enoyl-[acyl-carrier protein] → NAD+ + Palmitoyl-ACP (n-C16:0ACP)  (cytoplasm)
   Genes: cg0825

32. 3-oxoacyl-[acyl-carrier-protein] synthase (n-C18:0), EC 2.3.1.41
   H+ + Malonyl-[acyl-carrier protein] + Palmitoyl-ACP (n-C16:0ACP) → 3-Oxooctadecanoyl-[acyl-carrier protein] + acyl carrier protein + CO2  (cytoplasm)
   Genes: cg2738 or cg2969 or cg3179

33. 3-oxoacyl-[acyl-carrier-protein] reductase (n-C18:0), EC 1.1.1.100
   3-Oxooctadecanoyl-[acyl-carrier protein] + H+ + NADPH ⇌ (R)-3-Hydroxyoctadecanoyl-[acyl-carrier protein] + NADP+  (cytoplasm)
   Genes: cg0344 and cg0852

34. 3-hydroxyacyl-[acyl-carrier-protein] dehydratase (n-C18:0), EC 2.3.1.-, 4.2.1.-, 4.2.1.61
   (R)-3-Hydroxyoctadecanoyl-[acyl-carrier protein] → H2O + trans-octadec-2-enoyl-[acyl-carrier protein]  (cytoplasm)
   Genes: cg0347

35. enoyl-[acyl-carrier-protein] reductase (NADH) (n-C18:0), EC 1.3.1.9
   H+ + NADH + trans-octadec-2-enoyl-[acyl-carrier protein] → NAD+ + Octadecanoyl-ACP (n-C18:0ACP)  (cytoplasm)
   Genes: cg0825

36. enoyl-[acyl-carrier-protein] reductase (NADPH) (n-C18:0), EC 1.3.1.10
   H+ + NADPH + trans-octadec-2-enoyl-[acyl-carrier protein] → NADP+ + Octadecanoyl-ACP (n-C18:0ACP)  (cytoplasm)
   Genes: cg0825

37. acyl-[acyl-carrier-protein] synthetase (n-C14:0), EC 6.2.1.20
   acyl carrier protein + ATP + tetradecanoate (n-C14:0) → AMP + Myristoyl-ACP (n-C14:0ACP) + Diphosphate  (cytoplasm)
   Genes: cg2738 or cg2969 or cg3179

38. fatty-acyl-ACP hydrolase, EC 3.1.2.14
   H2O + Myristoyl-ACP (n-C14:0ACP) → acyl carrier protein + H+ + tetradecanoate (n-C14:0)  (cytoplasm)
   Genes: cg0358 or cg2472

39. acyl-[acyl-carrier-protein] synthetase  (n-C14:1), EC 6.2.1.20
   acyl carrier protein + ATP + tetradecenoate (n-C14:1) → AMP + Diphosphate + cis-tetradec-7-enoyl-[acyl-carrier protein] (n-C14:1)  (cytoplasm)
   Genes: cg2738 or cg2969 or cg3179

40. 3-oxoacyl-[acyl-carrier-protein] synthase (n-C16:1), EC 2.3.1.41
   H+ + Malonyl-[acyl-carrier protein] + cis-tetradec-7-enoyl-[acyl-carrier protein] (n-C14:1) → 3-oxo-cis-palm-9-eoyl-[acyl-carrier protein] + acyl carrier protein + CO2  (cytoplasm)
   Genes: cg2738 or cg2969 or cg3179

41. 3-oxoacyl-[acyl-carrier-protein] reductase (n-C16:1), EC 1.1.1.100
   3-oxo-cis-palm-9-eoyl-[acyl-carrier protein] + H+ + NADPH → (R)-3-hydroxy-cis-palm-9-eoyl-[acyl-carrier protein] + NADP+  (cytoplasm)
   Genes: cg0344 and cg0852

42. 3-hydroxyacyl-[acyl-carrier-protein] dehydratase (n-C16:1), EC 4.2.1.61
   (R)-3-hydroxy-cis-palm-9-eoyl-[acyl-carrier protein] → H2O + trans-3-cis-9-palmitoleoyl-[acyl-carrier protein]  (cytoplasm)
   Genes: cg0347

43. enoyl-[acyl-carrier-protein] reductase (NADH) (n-C16:1), EC 1.3.1.9
   H+ + NADH + trans-3-cis-9-palmitoleoyl-[acyl-carrier protein] → cis-hexadec-9-enoyl-[acyl-carrier protein] (n-C16:1) + NAD+  (cytoplasm)
   Genes: cg0825

44. 3-oxoacyl-[acyl-carrier-protein] synthase (n-C18:1), EC 2.3.1.179
   H+ + cis-hexadec-9-enoyl-[acyl-carrier protein] (n-C16:1) + Malonyl-[acyl-carrier protein] → 3-oxo-cis-vacc-11-enoyl-[acyl-carrier protein] + acyl carrier protein + CO2  (cytoplasm)
   Genes: cg2738 or cg2969 or cg3179

45. 3-oxoacyl-[acyl-carrier-protein] reductase (n-C18:1), EC 1.1.1.100
   3-oxo-cis-vacc-11-enoyl-[acyl-carrier protein] + H+ + NADPH → (R)-3-hydroxy-cis-vacc-11-enoyl-[acyl-carrier protein] + NADP+  (cytoplasm)
   Genes: cg0344 and cg0852

46. 3-hydroxyacyl-[acyl-carrier-protein] dehydratase (n-C18:1), EC 4.2.1.61
   (R)-3-hydroxy-cis-vacc-11-enoyl-[acyl-carrier protein] → H2O + trans-3-cis-11-vacceoyl-[acyl-carrier protein]  (cytoplasm)
   Genes: cg0347

47. enoyl-[acyl-carrier-protein] reductase (NADH) (n-C18:1), EC 1.3.1.9
   H+ + NADH + trans-3-cis-11-vacceoyl-[acyl-carrier protein] → NAD+ + cis-octadec-11-enoyl-[acyl-carrier protein] (n-C18:1)  (cytoplasm)
   Genes: cg0825

48. enoyl-[acyl-carrier-protein] reductase (NADPH) (n-C18:1), EC 1.3.1.10
   H+ + NADPH + trans-3-cis-11-vacceoyl-[acyl-carrier protein] → NADP+ + cis-octadec-11-enoyl-[acyl-carrier protein] (n-C18:1)  (cytoplasm)
   Genes: cg0825

49. acyl-[acyl-carrier-protein] synthetase  (n-C16:0), EC 6.2.1.20
   acyl carrier protein + ATP + Hexadecanoate (n-C16:0) → AMP + Palmitoyl-ACP (n-C16:0ACP) + Diphosphate  (cytoplasm)
   Genes: cg2738 or cg2969 or cg3179

50. fatty-acyl-ACP hydrolase, EC 3.1.2.14
   H2O + Palmitoyl-ACP (n-C16:0ACP) → acyl carrier protein + H+ + Hexadecanoate (n-C16:0)  (cytoplasm)
   Genes: cg0358 or cg2472

51. acyl-[acyl-carrier-protein] synthetase  (n-C16:1)
   acyl carrier protein + ATP + Hexadecenoate (n-C16:1) → AMP + cis-hexadec-9-enoyl-[acyl-carrier protein] (n-C16:1) + Diphosphate  (cytoplasm)
   Genes: cg2738 or cg2969 or cg3179

52. fatty-acyl-ACP hydrolase, EC 3.1.2.14
   H2O + cis-hexadec-9-enoyl-[acyl-carrier protein] (n-C16:1) → acyl carrier protein + H+ + Hexadecenoate (n-C16:1)  (cytoplasm)
   Genes: cg0358 or cg2472

53. acyl-[acyl-carrier-protein] synthetase  (n-C18:1)
   acyl carrier protein + ATP + octadecenoate (n-C18:1) → AMP + cis-octadec-11-enoyl-[acyl-carrier protein] (n-C18:1) + Diphosphate  (cytoplasm)
   Genes: cg2738 or cg2969 or cg3179

54. acyl-[acyl-carrier-protein] synthetase  (n-C18:0), EC 6.2.1.20
   acyl carrier protein + ATP + octadecanoate (n-C18:0) → AMP + Octadecanoyl-ACP (n-C18:0ACP) + Diphosphate  (cytoplasm)
   Genes: cg2738 or cg2969 or cg3179

55. acyl-[acyl-carrier-protein] synthetase  (n-C12:0), EC 6.2.1.
   acyl carrier protein + ATP + Dodecanoate (n-C12:0) → AMP + Dodecanoyl-ACP (n-C12:0ACP) + Diphosphate  (cytoplasm)
   Genes: cg2738 or cg2969 or cg3179

56. fatty-acyl-ACP hydrolase, EC 3.1.2.21
   Dodecanoyl-ACP (n-C12:0ACP) + H2O → acyl carrier protein + Dodecanoate (n-C12:0) + H+  (cytoplasm)
   Genes: cg0358 or cg2472

57. acyl-[acyl-carrier-protein] synthetase  (n-C10:0), EC 6.2.1.20
   acyl carrier protein + ATP + Decanoate (n-C10:0) → AMP + Decanoyl-ACP (n-C10:0ACP) + Diphosphate  (cytoplasm)
   Genes: cg2738 or cg2969 or cg3179

58. fatty-acyl-ACP hydrolase, EC 3.1.2.21
   Decanoyl-ACP (n-C10:0ACP) + H2O → acyl carrier protein + Decanoate (n-C10:0) + H+  (cytoplasm)
   Genes: cg0358 or cg2472

59. acyl-[acyl-carrier-protein] synthetase  (n-C8:0), EC 6.2.1.
   acyl carrier protein + ATP + octanoate (n-C8:0) → AMP + Octanoyl-ACP (n-C8:0ACP) + Diphosphate  (cytoplasm)
   Genes: cg2738 or cg2969 or cg3179

60. fatty-acyl-ACP hydrolase, EC 3.1.2.21
   H2O + Octanoyl-ACP (n-C8:0ACP) → acyl carrier protein + H+ + octanoate (n-C8:0)  (cytoplasm)
   Genes: cg0358 or cg2472

61. enoyl-[acyl-carrier-protein] reductase (NADPH) (n-C16:1), EC 1.3.1.10
   H+ + NADPH + trans-3-cis-9-palmitoleoyl-[acyl-carrier protein] → cis-hexadec-9-enoyl-[acyl-carrier protein] (n-C16:1) + NADP+  (cytoplasm)
   Genes: cg0825

62. fatty-acyl-ACP hydrolase, EC 3.1.2.14
   H2O + cis-tetradec-7-enoyl-[acyl-carrier protein] (n-C14:1) → acyl carrier protein + H+ + tetradecenoate (n-C14:1)  (cytoplasm)
   Genes: cg0358 or cg2472

63. enoyl-[acyl-carrier-protein] reductase (NADPH) (n-C16:0), EC 1.3.1.10
   H+ + NADPH + trans-Hexadec-2-enoyl-[acyl-carrier protein] → NADP+ + Palmitoyl-ACP (n-C16:0ACP)  (cytoplasm)
   Genes: cg0825

64. enoyl-[acyl-carrier-protein] reductase (NADPH) (n-C14:0), EC 2.3.1.86
   H+ + NADPH + trans-Tetradec-2-enoyl-[acyl-carrier protein] → Myristoyl-ACP (n-C14:0ACP) + NADP+  (cytoplasm)
   Genes: cg0825

65. enoyl-[acyl-carrier-protein] reductase (NADPH) (n-C12:0), EC 2.3.1.86
   H+ + NADPH + trans-Dodec-2-enoyl-[acyl-carrier protein] → Dodecanoyl-ACP (n-C12:0ACP) + NADP+  (cytoplasm)
   Genes: cg0825

66. enoyl-[acyl-carrier-protein] reductase (NADPH) (n-C10:0), EC 2.3.1.86
   H+ + NADPH + trans-Dec-2-enoyl-[acyl-carrier protein] → Decanoyl-ACP (n-C10:0ACP) + NADP+  (cytoplasm)
   Genes: cg0825

67. trans-2-decenoyl-ACP isomerase
   trans-Dec-2-enoyl-[acyl-carrier protein] ⇌ cis-dec-3-enoyl-[acyl-carrier protein] (n-C10:1)  (cytoplasm)

68. 3-oxoacyl-[acyl-carrier-protein] synthase (n-C12:1), EC 2.3.1.41
   cis-dec-3-enoyl-[acyl-carrier protein] (n-C10:1) + H+ + Malonyl-[acyl-carrier protein] → 3-oxo-cis-dodec-5-enoyl-[acyl-carrier protein] + acyl carrier protein + CO2  (cytoplasm)
   Genes: cg2738 or cg2969 or cg3179

69. 3-oxoacyl-[acyl-carrier-protein] reductase (n-C12:1), EC 1.1.1.100
   3-oxo-cis-dodec-5-enoyl-[acyl-carrier protein] + H+ + NADPH → (R)-3-hydroxy-cis-dodec-5-enoyl-[acyl-carrier protein] + NADP+  (cytoplasm)
   Genes: cg0344 and cg0852

70. 3-hydroxyacyl-[acyl-carrier-protein] dehydratase (n-C12:1), EC 4.2.1.61
   (R)-3-hydroxy-cis-dodec-5-enoyl-[acyl-carrier protein] → H2O + trans-3-cis-5-dodecenoyl-[acyl-carrier protein]  (cytoplasm)
   Genes: cg0347

71. enoyl-[acyl-carrier-protein] reductase (NADH) (n-C12:1), EC 1.3.1.9
   H+ + NADH + trans-3-cis-5-dodecenoyl-[acyl-carrier protein] → cis-dodec-5-enoyl-[acyl-carrier protein] (n-C12:1) + NAD+  (cytoplasm)
   Genes: cg0825

72. 3-oxoacyl-[acyl-carrier-protein] synthase (n-C14:1), EC 2.3.1.41
   cis-dodec-5-enoyl-[acyl-carrier protein] (n-C12:1) + H+ + Malonyl-[acyl-carrier protein] → 3-oxo-cis-myristol-7-eoyl-[acyl-carrier protein] + acyl carrier protein + CO2  (cytoplasm)
   Genes: cg2738 or cg2969 or cg3179

73. 3-oxoacyl-[acyl-carrier-protein] reductase (n-C14:1), EC 1.1.1.100
   3-oxo-cis-myristol-7-eoyl-[acyl-carrier protein] + H+ + NADPH → (R)-3-hydroxy-cis-myristol-7-eoyl-[acyl-carrier protein] + NADP+  (cytoplasm)
   Genes: cg0344 and cg0852

74. 3-hydroxyacyl-[acyl-carrier-protein] dehydratase (n-C14:1), EC 4.2.1.61
   (R)-3-hydroxy-cis-myristol-7-eoyl-[acyl-carrier protein] → H2O + trans-3-cis-7-myristoleoyl-[acyl-carrier protein]  (cytoplasm)
   Genes: cg0347

75. enoyl-[acyl-carrier-protein] reductase (NADH) (n-C14:1), EC 1.3.1.9
   H+ + NADH + trans-3-cis-7-myristoleoyl-[acyl-carrier protein] → NAD+ + cis-tetradec-7-enoyl-[acyl-carrier protein] (n-C14:1)  (cytoplasm)
   Genes: cg0825

76. enoyl-[acyl-carrier-protein] reductase (NADPH) (n-C14:1), EC 1.3.1.10
   H+ + NADPH + trans-3-cis-7-myristoleoyl-[acyl-carrier protein] → NADP+ + cis-tetradec-7-enoyl-[acyl-carrier protein] (n-C14:1)  (cytoplasm)
   Genes: cg0825

77. enoyl-[acyl-carrier-protein] reductase (NADPH) (n-C12:1), EC 1.3.1.10
   H+ + NADPH + trans-3-cis-5-dodecenoyl-[acyl-carrier protein] → cis-dodec-5-enoyl-[acyl-carrier protein] (n-C12:1) + NADP+  (cytoplasm)
   Genes: cg0825

78. enoyl-[acyl-carrier-protein] reductase (NADPH) (n-C8:0), EC 2.3.1.86
   H+ + NADPH + trans-Oct-2-enoyl-[acyl-carrier protein] → NADP+ + Octanoyl-ACP (n-C8:0ACP)  (cytoplasm)
   Genes: cg0825

79. enoyl-[acyl-carrier-protein] reductase (NADPH) (n-C6:0), EC 2.3.1.86
   H+ + NADPH + trans-Hex-2-enoyl-[acyl-carrier protein] → Hexanoyl-ACP (n-C6:0ACP) + NADP+  (cytoplasm)
   Genes: cg0825

80. enoyl-[acyl-carrier-protein] reductase (NADPH) (n-C4:0), EC 2.3.1.86
   But-2-enoyl-[acyl-carrier protein] + H+ + NADPH → Butyryl-ACP (n-C4:0ACP) + NADP+  (cytoplasm)
   Genes: cg0825

81. fatty-acid-CoA ligase (decanoate transport via vectoral Co-A coupling)
   ATP [cytoplasm] + CoA [cytoplasm] + Decanoate (n-C10:0) [extracellular] + H+ [extracellular] → AMP [cytoplasm] + Decanoyl-CoA (n-C10:0CoA) [cytoplasm] + H+ [cytoplasm] + Diphosphate [cytoplasm]
   Genes: (cg0480 and cg2521) or 0341

82. fatty-acid-CoA ligase (dodecanoate transport via vectoral Co-A coupling)
   ATP [cytoplasm] + CoA [cytoplasm] + Dodecanoate (n-C12:0) [extracellular] + H+ [extracellular] → AMP [cytoplasm] + Dodecanoyl-CoA (n-C12:0CoA) [cytoplasm] + H+ [cytoplasm] + Diphosphate [cytoplasm]
   Genes: (cg0480 and cg2521) or 0341

83. fatty-acid-CoA ligase (tetradecanoate transport via vectoral Co-A coupling)
   ATP [cytoplasm] + CoA [cytoplasm] + H+ [extracellular] + tetradecanoate (n-C14:0) [extracellular] → AMP [cytoplasm] + H+ [cytoplasm] + Diphosphate [cytoplasm] + Tetradecanoyl-CoA (n-C14:0CoA) [cytoplasm]
   Genes: (cg0480 and cg2521) or 0341

84. fatty-acid-CoA ligase (tetradecenoate transport via vectoral Co-A coupling)
   ATP [cytoplasm] + CoA [cytoplasm] + H+ [extracellular] + tetradecenoate (n-C14:1) [extracellular] → AMP [cytoplasm] + H+ [cytoplasm] + Diphosphate [cytoplasm] + Tetradecenoyl-CoA (n-C14:1CoA) [cytoplasm]
   Genes: (cg0480 and cg2521) or 0341

85. fatty-acid-CoA ligase (hexadecanoate transport via vectoral Co-A coupling)
   ATP [cytoplasm] + CoA [cytoplasm] + H+ [extracellular] + Hexadecanoate (n-C16:0) [extracellular] → AMP [cytoplasm] + H+ [cytoplasm] + Palmitoyl-CoA (n-C16:0CoA) [cytoplasm] + Diphosphate [cytoplasm]
   Genes: (cg0480 and cg2521) or 0341

86. fatty-acid-CoA ligase (hexadecenoate transport via vectoral Co-A coupling)
   ATP [cytoplasm] + CoA [cytoplasm] + H+ [extracellular] + Hexadecenoate (n-C16:1) [extracellular] → AMP [cytoplasm] + H+ [cytoplasm] + Hexadecenoyl-CoA (n-C16:1CoA) [cytoplasm] + Diphosphate [cytoplasm]
   Genes: (cg0480 and cg2521) or 0341

87. fatty-acid-CoA ligase (octadecanoate transport via vectoral Co-A coupling)
   ATP [cytoplasm] + CoA [cytoplasm] + H+ [extracellular] + octadecanoate (n-C18:0) [extracellular] → AMP [cytoplasm] + H+ [cytoplasm] + Diphosphate [cytoplasm] + Stearoyl-CoA (n-C18:0CoA) [cytoplasm]
   Genes: (cg0480 and cg2521) or 0341

88. fatty-acid-CoA ligase (octadecenoate transport via vectoral Co-A coupling)
   ATP [cytoplasm] + CoA [cytoplasm] + H+ [extracellular] + octadecenoate (n-C18:1) [extracellular] → AMP [cytoplasm] + H+ [cytoplasm] + Octadecenoyl-CoA (n-C18:1CoA) [cytoplasm] + Diphosphate [cytoplasm]
   Genes: (cg0480 and cg2521) or 0341

89. fatty-acid-CoA ligase (hexanoate transport via vectoral Co-A coupling)
   ATP [cytoplasm] + CoA [cytoplasm] + H+ [extracellular] + Hexanoate (n-C6:0) [extracellular] → AMP [cytoplasm] + H+ [cytoplasm] + Hexanoyl-CoA (n-C6:0CoA) [cytoplasm] + Diphosphate [cytoplasm]
   Genes: (cg0480 and cg2521) or 0341

90. Fatty-acid-CoA thioesterase (hexanoate)
   H2O + Hexanoyl-CoA (n-C6:0CoA) → CoA + H+ + Hexanoate (n-C6:0)  (cytoplasm) Closed in the default model.

91. fatty-acid-CoA ligase (octanoate transport via vectoral Co-A coupling)
   ATP [cytoplasm] + CoA [cytoplasm] + H+ [extracellular] + octanoate (n-C8:0) [extracellular] → AMP [cytoplasm] + H+ [cytoplasm] + Octanoyl-CoA (n-C8:0CoA) [cytoplasm] + Diphosphate [cytoplasm]
   Genes: (cg0480 and cg2521) or 0341

92. UTP-glucose-1-phosphate uridylyltransferase (irreversible), EC 2.7.7.64, 2.7.7.9
   D-Glucose 1-phosphate + H+ + UTP ⇌ Diphosphate + UDPglucose  (cytoplasm)
   Genes: cg0442 or cg1004

93. UDPglucose 6-dehydrogenase, EC 1.1.1.22
   H2O + 2 NAD+ + UDPglucose → 3 H+ + 2 NADH + UDP-D-glucuronate  (cytoplasm)
   Genes: cg0435 or cg3154

94. UDPgalactopyranose mutase, EC 5.4.99.9
   UDPgalactose → UDP-D-galacto-1,4-furanose  (cytoplasm)
   Genes: cg3196

95. phosphoglucosamine mutase, EC 5.4.2.10
   D-Glucosamine 1-phosphate ⇌ D-Glucosamine 6-phosphate  (cytoplasm)
   Genes: cg0675

96. glutamine-fructose-6-phosphate transaminase, EC 2.6.1.16
   D-Fructose 6-phosphate + L-Glutamine → D-Glucosamine 6-phosphate + L-Glutamate  (cytoplasm)
   Genes: cg2492

97. glutamate racemase, EC 5.1.1.3
   D-Glutamate ⇌ L-Glutamate  (cytoplasm)
   Genes: cg2762

98. glucosamine-1-phosphate N-acetyltransferase, EC 2.3.1.157, 2.3.1.4
   Acetyl-CoA + D-Glucosamine 1-phosphate → N-Acetyl-D-glucosamine 1-phosphate + CoA + H+  (cytoplasm)
   Genes: cg1076

99. UDP-N-acetylglucosamine diphosphorylase, EC 2.7.7.23
   N-Acetyl-D-glucosamine 1-phosphate + H+ + UTP → Diphosphate + UDP-N-acetyl-D-glucosamine  (cytoplasm)
   Genes: cg1076

100. UDP-N-acetylglucosamine 1-carboxyvinyltransferase, EC 2.5.1.7
   Phosphoenolpyruvate + UDP-N-acetyl-D-glucosamine → Phosphate + UDP-N-acetyl-3-O-(1-carboxyvinyl)-D-glucosamine  (cytoplasm)
   Genes: cg0422 and cg2829

101. UDP-N-acetylmuramoyl-L-alanine synthetase, EC 6.3.2.8
   L-Alanine + ATP + UDP-N-acetylmuramate → ADP + H+ + Phosphate + UDP-N-acetylmuramoyl-L-alanine  (cytoplasm)
   Genes: cg2368

102. UDP-N-acetylmuramoyl-L-alanyl-D-glutamate synthetase, EC 6.3.2.9
   ATP + D-Glutamate + UDP-N-acetylmuramoyl-L-alanine → ADP + H+ + Phosphate + UDP-N-acetylmuramoyl-L-alanyl-D-glutamate  (cytoplasm)
   Genes: cg2371

103. UDP-N-acetylmuramoyl-L-alanyl-D-glutamyl-meso-2,6-diaminopimelate synthetase, EC 6.3.2.13
   meso-2,6-Diaminoheptanedioate + ATP + UDP-N-acetylmuramoyl-L-alanyl-D-glutamate → ADP + H+ + Phosphate + UDP-N-acetylmuramoyl-L-alanyl-D-gamma-glutamyl-meso-2,6-diaminopimelate  (cytoplasm)
   Genes: cg2374

104. glucose-1-phosphate thymidylyltransferase, EC 2.7.7.24
   dTTP + D-Glucose 1-phosphate + H+ ⇌ dTDPglucose + Diphosphate  (cytoplasm)
   Genes: cg0401 or cg0849

105. dTDPglucose 4,6-dehydratase, EC 4.2.1.46
   dTDPglucose → dTDP-4-dehydro-6-deoxy-D-glucose + H2O  (cytoplasm)
   Genes: cg0391 and cg0403 and cg0417

106. myo-inositol 1-phosphatase, EC 3.1.3.25
   H2O + 1D-myo-Inositol 1-phosphate → myo-Inositol + Phosphate  (cytoplasm)
   Genes: cg2090 or cg2298

107. undecaprenyl-diphosphatase
   H2O + Undecaprenyl diphosphate → H+ + Phosphate + Undecaprenyl phosphate  (cytoplasm)
   Genes: cg1710